One subsystem of P2_D12 (Mvgnu/glyclact), a genome-scale metabolic model of an organism or community that the file does not name: 14 reactions and 18 genes.
The model file names no subsystems; reactions are grouped by the subsystem or pathway that their identifiers have in BiGG, VMH, KEGG or MetaCyc, so a group may be only a fragment of its pathway.

- (S)-2-Hydroxyglutarate + NAD+ <-> 2-Oxoglutarate + H+ + NADH in the cytosol. (S)-alpha-hydroxyglutarate dehydrogenase (EC 1.1.1.272, 1.1.1.399), encoded by JOLBCOOK_01350.
- NADP+ + D-Serine <-> 2-Aminomalonate semialdehyde + H+ + NADPH in the cytosol. D-serine dehydrogenase, encoded by JOLBCOOK_00565.
- NADP+ + L-Serine <-> 2-Aminomalonate semialdehyde + H+ + NADPH in the cytosol. L-serine dehydrogenase (EC 1.1.1.276), encoded by JOLBCOOK_00565 or JOLBCOOK_02573.
- ATP + (R)-Glycerate -> D-Glycerate 2-phosphate + ADP + H+ in the cytosol. Glycerate kinase (EC 2.7.1.165, 2.7.1.31), encoded by JOLBCOOK_03006.
- 3-Phospho-D-glycerate + NAD+ -> 3-Phosphohydroxypyruvate + H+ + NADH in the cytosol. Phosphoglycerate dehydrogenase (EC 1.1.1.95), encoded by JOLBCOOK_00499 or JOLBCOOK_01350.
- 3-Phosphohydroxypyruvate + L-Glutamate -> 2-Oxoglutarate + O-Phospho-L-serine in the cytosol. Phosphoserine transaminase (EC 2.6.1.52), encoded by JOLBCOOK_02905.
- H2O + O-Phospho-L-serine -> Phosphate + L-Serine in the cytosol. Phosphoserine phosphatase (L-serine) (EC 3.1.3.3), encoded by JOLBCOOK_01601 or JOLBCOOK_02703 or JOLBCOOK_03194.
- L-Serine + 5,6,7,8-Tetrahydrofolate <-> Glycine + H2O + 5,10-Methylenetetrahydrofolate in the cytosol. Glycine hydroxymethyltransferase, reversible (EC 2.1.2.1), encoded by JOLBCOOK_03673.
- Acetyl-CoA + Glycine <-> L-2-Amino-3-oxobutanoate + CoA in the cytosol. Glycine C-acetyltransferase (EC 2.3.1.29, 2.3.1.37), encoded by JOLBCOOK_03892.
- L-Serine -> Ammonium + Pyruvate in the cytosol. L-serine deaminase (EC 4.3.1.15, 4.3.1.17, 4.3.1.19), encoded by JOLBCOOK_01754 or JOLBCOOK_04249 or (JOLBCOOK_01754 and JOLBCOOK_04249).
- H2O + O-Phospho-L-serine -> Phosphate + L-Serine in the periplasm. Phospho-L-serine phosphatase (periplasmic) (EC 3.1.3.3), encoded by JOLBCOOK_00681 or JOLBCOOK_02772.
- H2O + O2 + Sarcosine -> Formaldehyde + Glycine + Hydrogen peroxide in the cytosol. Sarcosine oxidase (EC 1.5.3.1), encoded by JOLBCOOK_01832.
- (S)-2-Hydroxyglutarate + O2 -> 2-Oxoglutarate + Hydrogen peroxide in the cytosol. S-2-hydroxyglutarate oxidase, no gene assigned.
- NAD+ + L-Threonine -> L-2-Amino-3-oxobutanoate + H+ + NADH in the cytosol. L-threonine dehydrogenase (EC 1.1.1.103), encoded by JOLBCOOK_01276 or JOLBCOOK_03893.

Subsystem: Glycine and Serine Metabolism